1496.3070.PATRIC.KEGGprot.bhi (csbl/cdifficile_diet_interactions): Ascorbate and aldarate metabolism
Organism: an organism or community that the file does not name
5 reactions and 15 genes.
The model file names no subsystems; reactions are grouped by the subsystem or pathway that their identifiers have in BiGG, VMH, KEGG or MetaCyc, so a group may be only a fragment of its pathway.
Gene identifiers with a prefix, such as cdf:CD630_36300, appear to be sequence matches in KEGG and can belong to other species.

reaction | equation | compartment | EC | gene rule | PMID
rxn07486 | L-Ascorbate + Protein N-pros-phosphohistidine <-> L-Ascorbate 6-phosphate + Protein histidine | cytosol | 2.7.1.69 | cdf:CD630_36300 or jpo:G7058_03720 or dpm:FNV33_02195 or sga:GALLO_2114 or crn:CAR_c15250 or cdc:CD196_2392 or pih:UB51_09680 or cdf:CD630_36290 or stb:SGPB_1907 or cdf:CD630_25550 or bcir:C2I06_15950 | -
5-Dehydro-4-deoxy-D-glucarate tartronate-semialdehyde-lyase | 5-Dehydro-4-deoxy-D-glucarate <-> Tartronate semialdehyde + Pyruvate | cytosol | 4.1.2.20 | cdc:CD196_1881 | -
rxn02346 | Pyruvate + Tartronate semialdehyde <-> 2-Dehydro-3-deoxy-D-glucarate | cytosol | 4.1.2.20 | cdc:CD196_1881 | -
D-Glucuronolactone:NAD+ oxidoreductase | Glucurone + 2 H2O + NAD <-> D-Glucarate + NADH + 3 H+ | cytosol | 1.2.1.3 | cdf:CD630_22060 | -
L-Galactose:Nad+ 1-Oxidoreductase | L-Galactose + NAD <-> L-Galactono-1,4-lactone + NADH + H+ | cytosol | 1.1.1.122, 1.1.1.316 | pbk:Back11_08380 or rxy:Rxyl_3006 | -